# Pyruvate metabolism - Methylacidimicrobium sp. B4
KEGG pathway mehb00620
Organism: Methylacidimicrobium sp. B4
Genes are placed on KEGG's reference pathway by orthology. The organism may not use every step.
Only part of this genome's gene assignments is listed here.
Class: Metabolism > Carbohydrate metabolism

[Reactions]
- Phosphoenolpyruvate => Pyruvate. ATP + Pyruvate <=> ADP + Phosphoenolpyruvate (R00200, EC 2.7.1.40). Catalysed by pyruvate kinase: pyk (MacB4_07760).
- Acetate <=> Acetyl adenylate. ATP + Acetate <=> Diphosphate + Acetyl adenylate (R00316, EC 6.2.1.1). Catalysed by acetyl-CoA synthetase: acs (MacB4_05265).
- Acetyl adenylate <=> Acetyl-CoA. Acetyl adenylate + CoA <=> AMP + Acetyl-CoA (R00236, EC 6.2.1.1). Catalysed by acetyl-CoA synthetase: acs.
- Phosphoenolpyruvate => Pyruvate. Nucleoside triphosphate + Pyruvate <=> NDP + Phosphoenolpyruvate (R02320, EC 2.7.1.40). Catalysed by pyruvate kinase: pyk.
- (S)-Malate <=> Fumarate. (S)-Malate <=> Fumarate + H2O (R01082, EC 4.2.1.2). Catalysed by fumarate hydratase, class II: fumC (MacB4_10455).
